filtered-Reactions.tbl (DriesClose/Validation-PaRMMoSaHN): glycine cleavage
Organism: an organism or community that the file does not name
10 reactions and 4 genes.

reaction | equation | compartment | EC | gene rule | PMID
rxn00154_c0: pyruvate:NAD+ 2-oxidoreductase (CoA-acetylating) | Pyruvate + NAD + CoA → CO2 + NADH + Acetyl-CoA | cytosol | 1.8.1.4, 1.6.4.3 | NOEMGP_03850 or NOEMGP_05915 | -
rxn00908_c0: glycine synthase | NAD + Glycine + Tetrahydrofolate → CO2 + NH3 + NADH + 5-10-Methylenetetrahydrofolate | cytosol | 1.4.4.2 | (NOEMGP_16120 and NOEMGP_16125) or NOEMGP_03850 or NOEMGP_05915 | -
rxn01241_c0: Dihydrolipoamide:NAD+ oxidoreductase | NAD + Dihydrolipoamide ⇌ H+ + NADH + Lipoamide | cytosol | 1.8.1.4, 1.6.4.3 | NOEMGP_03850 or NOEMGP_05915 | -
rxn01418_c0: 2-oxoadipate dehydrogenase complex | H+ + NAD + CoA + 2-Oxoadipate → CO2 + NADH + Glutaryl-CoA | cytosol | 1.8.1.4, 1.6.4.3 | NOEMGP_03850 or NOEMGP_05915 | -
rxn01652_c0: S-Aminomethyldihydrolipoylprotein:(6S)-tetrahydrofolate aminomethyltransferase (ammonia-forming) | H2O + 5-10-Methenyltetrahydrofolate ⇌ H+ + 5-Formyltetrahydrofolate | cytosol | 2.1.2.10 | NOEMGP_16120 | -
rxn08094_c0: 2-Oxoglutarate dehydrogenase complex | NAD + 2-Oxoglutarate + CoA → CO2 + NADH + Succinyl-CoA | cytosol | 1.8.1.4, 1.6.4.3 | NOEMGP_03850 or NOEMGP_05915 | -
rxn15694_c0: enzyme N6-(dihydrolipoyl)lysine:NAD+ oxidoreductase | NAD + Dihydrolipoamide-E ⇌ H+ + NADH + Enzyme N6-(lipoyl)lysine | cytosol | 1.8.1.4, 1.6.4.3 | NOEMGP_03850 or NOEMGP_05915 | -
rxn06377_c0: glycine:lipoylprotein oxidoreductase (decarboxylating and acceptor-aminomethylating) | H+ + Glycine + Lipoylprotein ⇌ CO2 + S-Aminomethyldihydrolipoylprotein | cytosol | 1.4.4.2 | NOEMGP_16120 and NOEMGP_16125 | -
rxn06600_c0: S-aminomethyldihydrolipoylprotein:(6S)-tetrahydrofolate aminomethyltransferase (ammonia-forming) | Tetrahydrofolate + S-Aminomethyldihydrolipoylprotein → NH3 + 5-10-Methylenetetrahydrofolate + Dihydrolipolprotein | cytosol | 2.1.2.10 | NOEMGP_16120 | -
rxn06493_c0: dihydrolipoylprotein:NAD+ oxidoreductase | NAD + Dihydrolipolprotein ⇌ H+ + NADH + Lipoylprotein | cytosol | 1.8.1.4, 1.6.4.3 | NOEMGP_03850 or NOEMGP_05915 | -